# Cardiolipin Biosynthesis CL(a-13:0/18:2(9Z,11Z)/18:2(9Z,11Z)/a-13:0)[rac] (SMP0241949)

Organism: Homo sapiens
Category: Metabolite Pathway / Metabolic

## Summary
Cardiolipin (CL) is an important component of the inner mitochondrial membrane where it constitutes about 20% of the total lipid composition. It is essential for the optimal function of numerous enzymes that are involved in mitochondrial energy metabolism (Wikipedia). Cardiolipin biosynthesis occurs mainly in the mitochondria, but there also exists an alternative synthesis route for CDP-diacylglycerol that takes place in the endoplasmic reticulum. This second route may supplement this pathway. All membrane-localized enzymes are coloured dark green in the image. First, dihydroxyacetone phosphate (or glycerone phosphate) from glycolysis is used by the cytosolic enzyme glycerol-3-phosphate dehydrogenase [NAD(+)] to synthesize sn-glycerol 3-phosphate. Second, the mitochondrial outer membrane enzyme glycerol-3-phosphate acyltransferase esterifies an acyl-group to the sn-1 position of sn-glycerol 3-phosphate to form 1-acyl-sn-glycerol 3-phosphate (lysophosphatidic acid or LPA). Third, the enzyme 1-acyl-sn-glycerol-3-phosphate acyltransferase converts LPA into phosphatidic acid (PA or 1,2-diacyl-sn-glycerol 3-phosphate) by esterifying an acyl-group to the sn-2 position of the glycerol backbone. PA is then transferred to the inner mitochondrial membrane to continue cardiolipin synthesis. Fourth, magnesium-dependent phosphatidate cytidylyltransferase catalyzes the conversion of PA into CDP-diacylglycerol. Fifth, CDP-diacylglycerol--glycerol-3-phosphate 3-phosphatidyltransferase synthesizes phosphatidylglycerophosphate (PGP). Sixth, phosphatidylglycerophosphatase and protein-tyrosine phosphatase dephosphorylates PGP to form phosphatidylglycerol (PG). Last, cardiolipin synthase catalyzes the synthesis of cardiolipin by transferring a phosphatidyl group from a second CDP-diacylglycerol to PG. It requires a divalent metal cation cofactor.

## Proteins
Glycerol-3-phosphate dehydrogenase [NAD(+)], cytoplasmic (GPD1, P21695); 1-Acyl-sn-glycerol-3-phosphate acyltransferase epsilon (AGPAT5, Q9NUQ2); Phosphatidate cytidylyltransferase 2 (CDS2, O95674); CDP-diacylglycerol--glycerol-3-phosphate 3-phosphatidyltransferase, mitochondrial (PGS1, Q32NB8); Phosphatidylglycerophosphatase and protein-tyrosine phosphatase 1 (PTPMT1, Q8WUK0); Glycerol-3-phosphate acyltransferase

## Genes in the diagram
GPAM

## Metabolites
(9Z,11Z)-Octadecadienoyl-CoA; Anteisotridecanoyl-CoA; CDP-DG(a-13:0/18:2(9Z,11Z)); Coenzyme A; Cytidine monophosphate; Cytidine triphosphate; Dihydroxyacetone phosphate; Glycerol 3-phosphate; Hydrogen Ion; LysoPA(a-13:0/0:0); NAD; NADH; PA(a-13:0/18:2(9Z,11Z)); PG(16:0/16:0); PGP(a-13:0/18:2(9Z,11Z)); Phosphate; Pyrophosphate; Water

## Reactions among these elements
1. Dihydroxyacetone phosphate + NADH => Glycerol 3-phosphate + NAD; catalyst: Glycerol-3-phosphate dehydrogenase [NAD(+)], cytoplasmic (GPD1)
2. Anteisotridecanoyl-CoA + Glycerol 3-phosphate => Coenzyme A + LysoPA(a-13:0/0:0); catalyst: Glycerol-3-phosphate acyltransferase (GPAM)
3. LysoPA(a-13:0/0:0) + (9Z,11Z)-Octadecadienoyl-CoA => PA(a-13:0/18:2(9Z,11Z)) + Coenzyme A; catalyst: 1-Acyl-sn-glycerol-3-phosphate acyltransferase epsilon (AGPAT5)
4. Cytidine triphosphate + PA(a-13:0/18:2(9Z,11Z)) => Pyrophosphate + CDP-DG(a-13:0/18:2(9Z,11Z)); catalyst: Phosphatidate cytidylyltransferase 2 (CDS2)
5. CDP-DG(a-13:0/18:2(9Z,11Z)) + Glycerol 3-phosphate => PGP(a-13:0/18:2(9Z,11Z)) + Cytidine monophosphate; catalyst: CDP-diacylglycerol--glycerol-3-phosphate 3-phosphatidyltransferase, mitochondrial (PGS1)

## References
PMID 16678169, PMID 21173190, PMID 22409430, PMID 16460752, PMID 24549054, PMID 7772607, PMID 14702039, PMID 17974005